Agrobacterium tumefaciens str. C58 SEED model (migp11/consistency-analysis): Coenzyme A Biosynthesis
Organism: Agrobacterium fabrum str. C58
10 reactions and 8 genes.

1. 5,10-Methylenetetrahydrofolate:3-methyl-2-oxobutanoate, EC 2.1.2.11
   H2O + 3-Methyl-2-oxobutanoate + 5-10-Methylenetetrahydrofolate <-> Tetrahydrofolate + 2-Dehydropantoate  (cytosol)
   Genes: peg.3878

2. (R)-Pantoate:NADP+ 2-oxidoreductase, EC 1.1.1.169
   NADP + Pantoate <-> NADPH + H+ + 2-Dehydropantoate  (cytosol)
   Genes: peg.375

3. L-Aspartate 1-carboxy-lyase, EC 4.1.1.11
   L-Aspartate + H+ -> CO2 + beta-Alanine  (cytosol)
   Genes: peg.4295

4. (R)-Pantoate:beta-alanine ligase (AMP-forming), EC 6.3.2.1
   ATP + beta-Alanine + Pantoate -> PPi + AMP + PAN  (cytosol)
   Genes: peg.3877

5. ATP:pantothenate 4'-phosphotransferase, EC 2.7.1.33
   ATP + PAN <-> ADP + 4-phosphopantothenate  (cytosol)
   Genes: peg.647

6. phosphopantothenate-cysteine ligase, EC 6.3.2.5
   CTP + L-Cysteine + 4-phosphopantothenate -> PPi + CMP + (R)-4'-Phosphopantothenoyl-L-cysteine  (cytosol)
   Genes: peg.768

7. N-[(R)-4'-Phosphopantothenoyl]-L-cysteine carboxy-lyase, EC 4.1.1.36
   H+ + (R)-4'-Phosphopantothenoyl-L-cysteine -> CO2 + Phosphopantetheine  (cytosol)
   Genes: peg.768

8. ATP:pantetheine-4'-phosphate adenylyltransferase, EC 2.7.7.3
   ATP + Phosphopantetheine <-> PPi + Dephospho-CoA  (cytosol)
   Genes: peg.2728

9. ATP:dephospho-CoA 3'-phosphotransferase, EC 2.7.1.24
   ATP + Dephospho-CoA -> ADP + CoA  (cytosol)
   Genes: peg.604

10. (R)-4'-Phosphopantothenate:L-cysteine ligase, EC 6.3.2.5
   ATP + L-Cysteine + 4-phosphopantothenate -> PPi + AMP + (R)-4'-Phosphopantothenoyl-L-cysteine  (cytosol)
   Genes: peg.768